Drug metabolism - other enzymes in Mycoplasmoides pneumoniae FH
Subsystem of 722438.5 (emmamglass/PATHGENN), a genome-scale metabolic model of Mycoplasmoides pneumoniae FH. It holds 8 reactions and 5 genes.
The model file names no subsystems; reactions are grouped by the subsystem or pathway that their identifiers have in BiGG, VMH, KEGG or MetaCyc, so a group may be only a fragment of its pathway.
Gene identifiers with a prefix, such as mpn:MPN561, appear to be sequence matches in KEGG and can belong to other species.

reaction | equation | compartment | EC | gene rule | PMID
rxn11760_c: ATP:5-fluorouridine 5'-phosphotransferase | 5-Fluorouridine + ATP <=> 5-Fluorouridine monophosphate + ADP + H+ | cytosol | 2.7.1.48 | mpn:MPN561 | -
rxn11750_c: 5'-deoxy-5-fluorouridine:phosphate deoxy-alpha-D-ribosyltransferase | 5-FU + 5-Deoxyribose-1-phosphate => Doxifluridine + Phosphate | cytosol | 2.4.2.4 | mpm:MPNA0640 | -
rxn11749_c: 5'-deoxy-5-fluorocytidine aminohydrolase | 5'-Deoxy-5-fluorocytidine + H2O + H+ <=> Doxifluridine + NH3 | cytosol | 3.5.4.5 | mpn:MPN065 | -
rxn11758_c: 5-fluorodeoxyuridine:phosphate deoxy-alpha-D-ribosyltransferase | deoxyribose-1-phosphate + 5-FU => Floxuridine + Phosphate | cytosol | 2.4.2.4 | mpm:MPNA0640 | -
rxn11761_c: ATP:5-fluorodeoxyuridine 5'-phosphotransferase | ATP + Floxuridine <=> 5-Fluorodeoxyuridine monophosphate + ADP + H+ | cytosol | 2.7.1.21 | mpm:MPNA0440 | -
rxn11766_c: 6-Methylthiopurine 5'-Monophosphate Ribonucleotide:Diphosphate Phospho-D-Ribosyltransferase | 6-Methylmercaptopurine + PRPP <=> 6-Methylthioinosine-5'-monophosphate + PPi + H+ | cytosol | 2.4.2.8 | mpm:MPNA6720 | -
rxn11765_c: 6-Thioinosine 5'-Monophosphate:Diphosphate Phospho-D-Ribosyltransferase | Mercaptopurine + PRPP <=> 6-Thioinosine 5'-monophosphate + PPi + H+ | cytosol | 2.4.2.8 | mpm:MPNA6720 | -
rxn11773_c: 6-Thioguanosine Monophosphate:Diphosphate Phospho-D-Ribosyltransferase | Thioguanine + PRPP <=> 6-Thioguanosine monophosphate + PPi + H+ | cytosol | 2.4.2.8 | mpm:MPNA6720 | -

Genes: mpn:MPN561, mpm:MPNA0640, mpm:MPNA0440, mpn:MPN065, mpm:MPNA6720